One subsystem of 1338.85 (emmamglass/PATHGENN), a genome-scale metabolic model of Streptococcus intermedius: 22 reactions and 23 genes.
The model file names no subsystems; reactions are grouped by the subsystem or pathway that their identifiers have in BiGG, VMH, KEGG or MetaCyc, so a group may be only a fragment of its pathway.
Identifiers like mpl:Mpal_1220 are KEGG genes, often of other species, which seem to stand in for this genome's matching genes.

1. Serine Acetyltransferase, EC 2.3.1.30
   Acetyl-CoA + L-Serine <-> CoA + O-Acetyl-L-serine  (cytosol)
   Genes: mpl:Mpal_1220 or sie:SCIM_1382

2. Cysteine Synthase, EC 2.5.1.47, 2.5.1.65
   H2S + O-Acetyl-L-serine -> Acetate + L-Cysteine  (cytosol)
   Genes: sans:DK43_08085

3. L-Cysteine Hydrogen-Sulfide-Lyase (Deaminating; Pyruvate-Forming), EC 4.1.99.1, 4.4.1.1, 4.4.1.28
   H2O + L-Cysteine -> H2S + NH3 + Pyruvate + H+  (cytosol)
   Genes: siu:SII_1252 or sie:SCIM_0955

4. L-Cystine L-Cysteine-Lyase (Deaminating), EC 4.4.1.1, 4.4.1.8
   L-Cystine + H2O <-> Thiocysteine + NH3 + Pyruvate  (cytosol)
   Genes: siu:SII_1252 or sie:SCIM_0955

5. 3-Mercaptopyruvate:cyanide sulfurtransferase, EC 2.8.1.2
   Sulfite + Mercaptopyruvate <-> Pyruvate + H2S2O3  (cytosol)
   Genes: frc:KX01_414

6. O-Acetyl-L-Homoserine Succinate-Lyase (Adding Cysteine), EC 2.5.1.48
   L-Cysteine + O-Acetyl-L-homoserine -> Acetate + H+ + Cystathionine  (cytosol)
   Genes: sans:DK43_07855

7. O-Succinylhomoserine (Thiol)-Lyase, EC 2.5.1.48, 4.2.99.9
   L-Cysteine + O-Succinyl-L-homoserine -> Succinate + H+ + (2R)-2-azaniumyl-4-{[(2R)-2-azaniumyl-2-carboxylatoethyl]sulfanyl}butanoate  (cytosol)
   Genes: sans:DK43_07855

8. Beta-cystathionase, EC 4.4.1.8
   (2R)-2-azaniumyl-4-{[(2R)-2-azaniumyl-2-carboxylatoethyl]sulfanyl}butanoate + H2O -> Homocysteine + NH3 + Pyruvate  (cytosol)
   Genes: siu:SII_1252 or sie:SCIM_0955

9. 5-Methyltetrahydropteroyltriglutamate---Homocysteine S-Methyltransferase, EC 2.1.1.14
   5-Methyltetrahydropteroyltri-L-glutamate + Homocysteine -> Tetrahydropteroyltri-L-glutamate + L-Methionine  (cytosol)
   Genes: ssa:SSA_0416 or sie:SCIM_0224

10. L-methionine:oxidized-thioredoxin S-oxidoreductase, EC 1.8.4.13, 1.8.4.14
   H2O + L-Methionine + trdox <-> L-Methionine S-oxide + trdrd  (cytosol)
   Genes: sie:SCIM_0958

11. 5-Methyltetrahydrofolate:L-homocysteine S-methyltransferase, EC 2.1.1.13
   5-Methyltetrahydrofolate + Homocysteine <-> L-Methionine + Tetrahydrofolate  (cytosol)
   Genes: daa:AKL17_2636

12. Methionine Adenosyltransferase, EC 2.5.1.6
   H2O + ATP + L-Methionine -> Phosphate + PPi + S-Adenosyl-L-methionine + H+  (cytosol)
   Genes: siu:SII_0739

13. DNA (cytosine-5-)-methyltransferase, EC 2.1.1.37
   DNA cytosine + S-Adenosyl-L-methionine <-> DNA 5-methylcytosine + S-Adenosyl-homocysteine + H+  (cytosol)
   Genes: mani:DP067_03585 or dsw:QR90_05065

14. S-Adenosyl-L-homocysteine homocysteinylribohydrolase, EC 3.2.2.9
   H2O + S-Adenosyl-homocysteine <-> S-Ribosylhomocysteine + Adenine  (cytosol)
   Genes: bbe:BBR47_41630 or sib:SIR_1172

15. 5'-methylthioadenosine nucleosidase, EC 3.2.2.16, 3.2.2.9
   5-Methylthioadenosine + H2O <-> 5-Methylthio-D-ribose + Adenine  (cytosol)
   Genes: bbe:BBR47_41630 or sib:SIR_1172

16. S-(5-deoxy-D-ribos-5-yl)-L-homocysteine homocysteine-lyase[(4S)-4,5-dihydroxypentan-2,3-dione-forming], EC 4.4.1.21
   S-Ribosylhomocysteine -> N-(3-Oxododecanoyl)homoserine lactone + Homocysteine  (cytosol)
   Genes: sie:SCIM_0365

17. 2-keto-4-methylthiobutyrate transamination, EC 2.6.1.5, 2.6.1.57
   4-methylthio 2-oxobutyrate + L-Glutamate <-> 2-Oxoglutarate + L-Methionine  (cytosol)
   Genes: mdv:C5Q96_00430

18. Homoserine O-Succinyltransferase, EC 2.3.1.46
   Succinyl-CoA + L-Homoserine -> O-Succinyl-L-homoserine + CoA  (cytosol)
   Genes: sanc:SANR_0657 or sans:DK43_06915

19. METBALT-RXN, EC 2.5.1.48, 4.3.1.-
   H2O + O-Succinyl-L-homoserine -> NH3 + Succinate + H+ + 2-Oxobutyrate  (cytosol)
   Genes: sans:DK43_07855

20. Acetyl-CoA:L-homoserine O-acetyltransferase, EC 2.3.1.31
   Acetyl-CoA + L-Homoserine -> O-Acetyl-L-homoserine + CoA  (cytosol)
   Genes: sanc:SANR_0657 or sans:DK43_06915

21. 3-Mercaptolactate:NAD+ oxidoreductase, EC 1.1.1.27
   3-Mercaptolactate + NAD <-> Mercaptopyruvate + NADH + H+  (cytosol)
   Genes: sib:SIR_0813

22. L-Serine hydro-lyase (deaminating), EC 4.3.1.17
   L-Serine <-> Dehydroalanine + H2O  (cytosol)
   Genes: sie:SCIM_1683 or sie:SCIM_1684

Subsystem: Cysteine and methionine metabolism